Reactions with no subsystem in Acetivibrio clariflavus DSM 19732 (part 1 of 2)
Subsystem of KBase model GCF_000237085.1, a genome-scale metabolic model of Acetivibrio clariflavus DSM 19732. It holds 218 reactions and 186 genes.

- 24 UDP-glucose + Palmitoyllipoteichoic acid (n=24), linked, unsubstituted <-> 24 UDP + Palmitoyllipoteichoic acid (n=24), linked, glucose substituted in the cytosol. palmitoyl-lipoteichoic acid synthesis (n=24), linked, glucose substituted (EC 2.4.1.52), encoded by CLOCL_RS13840.
- ATP + CoA + fa6 -> PPi + AMP + fa6coa in the cytosol. FACOAL160(ISO) (EC 6.2.1.3), encoded by CLOCL_RS16635 and CLOCL_RS08390 and CLOCL_RS04550 and CLOCL_RS16605 and CLOCL_RS13040 and CLOCL_RS19400 and CLOCL_RS09060 and CLOCL_RS13000.
- fa6coa + 1-isohexadecanoyl-sn-glycerol 3-phosphate -> CoA + H+ + 1,2-diisohexadecanoyl-sn-glycerol 3-phosphate in the cytosol. isohexadecanoyl-1-acylglycerol-3-phosphate O-acyltransferase (EC 2.3.1.51), encoded by CLOCL_RS09005.
- CTP + 1,2-diisohexadecanoyl-sn-glycerol 3-phosphate <-> PPi + H+ + CDP-1,2-diisohexadecanoylglycerol in the cytosol. isohexadecanoyl-phosphatidate cytidylyltransferase (EC 2.7.7.41), encoded by CLOCL_RS11995.
- Glycerol-3-phosphate + CDP-1,2-diisohexadecanoylglycerol <-> CMP + Diisohexadecanoylphosphatidylglycerophosphate in the cytosol. isohexadecanoyl-CDPdiacylglycerol:sn-glycerol-3-phosphate 3-phosphatidyltransferase (EC 2.7.8.5), encoded by CLOCL_RS10835 and CLOCL_RS11600.
- Glycerol-3-phosphate + fa6coa -> CoA + 1-isohexadecanoyl-sn-glycerol 3-phosphate in the cytosol. isohexadecanoyl-glycerol-3-phosphate O-acyltransferase (EC 2.3.1.15), encoded by CLOCL_RS12290 and CLOCL_RS11590.
- CoA + 2 H+ + 14-methyl-pentadecanoyl-ACP <-> fa6coa + ACP in the cytosol. 14-methyl-pentadecanoyl-ACP:[acyl-carrier-protein] transferase (EC 2.3.1.0), encoded by CLOCL_RS11580 and CLOCL_RS12995 and CLOCL_RS13035 and CLOCL_RS21150 and CLOCL_RS21145 and CLOCL_RS21155.
- CoA + Myristoyl-ACP <-> Myristoyl-CoA + ACP in the cytosol. [Acyl-carrier-protein] acetyltransferase, encoded by CLOCL_RS11580 and CLOCL_RS12995 and CLOCL_RS13035 and CLOCL_RS21150 and CLOCL_RS21145 and CLOCL_RS21155.
- Glycerol-3-phosphate + Myristoyl-CoA -> CoA + 1-tetradecanoyl-sn-glycerol 3-phosphate in the cytosol. myristoyl-glycerol-3-phosphate O-acyltransferase (EC 2.3.1.15), encoded by CLOCL_RS12290 and CLOCL_RS11590.
- H+ + Myristoyl-CoA + 1-tetradecanoyl-sn-glycerol 3-phosphate -> CoA + 1,2-ditetradecanoyl-sn-glycerol 3-phosphate in the cytosol. myristoyl-1-acylglycerol-3-phosphate O-acyltransferase (EC 2.3.1.51), encoded by CLOCL_RS09005.
- CoA + H+ + Octodecanoyl-ACP <-> strcoa + ACP in the cytosol. stearyl-ACP:[acyl-carrier-protein] transferase (EC 2.3.1.3), encoded by CLOCL_RS11580 and CLOCL_RS12995 and CLOCL_RS13035 and CLOCL_RS21150 and CLOCL_RS21145 and CLOCL_RS21155.
- H+ + strcoa + 1-octadecanoyl-sn-glycerol 3-phosphate -> CoA + 1,2-dioctadecanoyl-sn-glycerol 3-phosphate in the cytosol. stearoyl-1-acylglycerol-3-phosphate O-acyltransferase (EC 2.3.1.51), encoded by CLOCL_RS09005.
- CoA + 2 H+ + 13-methyl-tetra-decanoyl-ACP <-> fa3coa + ACP in the cytosol. 13-methyl-tetra-decanoyl-ACP:[acyl-carrier-protein] transferase (EC 2.3.1.0), encoded by CLOCL_RS11580 and CLOCL_RS12995 and CLOCL_RS13035 and CLOCL_RS21150 and CLOCL_RS21145 and CLOCL_RS21155.
- Glycerol-3-phosphate + fa3coa -> CoA + 1-isopentadecanoyl-sn-glycerol 3-phosphate in the cytosol. isopentadecanoyl-glycerol-3-phosphate O-acyltransferase (EC 2.3.1.15), encoded by CLOCL_RS12290 and CLOCL_RS11590.
- fa3coa + 1-isopentadecanoyl-sn-glycerol 3-phosphate -> CoA + H+ + 1,2-diisopentadecanoyl-sn-glycerol 3-phosphate in the cytosol. isopentadecanoyl-1-acylglycerol-3-phosphate O-acyltransferase (EC 2.3.1.51), encoded by CLOCL_RS09005.
- CTP + 1,2-diisopentadecanoyl-sn-glycerol 3-phosphate <-> PPi + H+ + CDP-1,2-diisopentadecanoylglycerol in the cytosol. isopentadecanoyl-phosphatidate cytidylyltransferase (EC 2.7.7.41), encoded by CLOCL_RS11995.
- Glycerol-3-phosphate + CDP-1,2-diisopentadecanoylglycerol <-> CMP + Diisopentadecanoylphosphatidylglycerophosphate in the cytosol. isopentadecanoyl-CDPdiacylglycerol:sn-glycerol-3-phosphate 3-phosphatidyltransferase (EC 2.7.8.5), encoded by CLOCL_RS10835 and CLOCL_RS11600.
- 2-Methylbutyryl-CoA + ACP <-> CoA + H+ + 2-methylbutyryl-ACP in the cytosol. 2-methylbutanoyl-CoA:[acyl-carrier-protein] transferase (EC 2.3.1.0), encoded by CLOCL_RS11580 and CLOCL_RS12995 and CLOCL_RS21150 and CLOCL_RS21145 and CLOCL_RS21155 and CLOCL_RS13035.
- Malonyl-acyl-carrierprotein- + 2-methylbutyryl-ACP -> CO2 + ACP + 4-methyl-3-oxo-hexanoyl-ACP in the cytosol. 4-methyl-3-oxo-hexanoyl-ACP:malonyl-[acyl-carrier-protein] C-acyltransferase (decarboxylating) (EC 2.3.1.0), encoded by CLOCL_RS09075 and CLOCL_RS11565 and CLOCL_RS09065 and CLOCL_RS11585.
- Isobutyryl-CoA + ACP <-> CoA + H+ + isobutyryl-ACP in the cytosol. 2-methylpropionyl-CoA:[acyl-carrier-protein] transferase (EC 2.3.1.0), encoded by CLOCL_RS11580 and CLOCL_RS12995 and CLOCL_RS13035 and CLOCL_RS21150 and CLOCL_RS21145 and CLOCL_RS21155.
- Malonyl-acyl-carrierprotein- + isobutyryl-ACP -> CO2 + ACP + 4-methyl-3-oxo-pentanoyl-ACP in the cytosol. 2-methylpropionyl-ACP:malonyl-[acyl-carrier-protein] C-acyltransferase (decarboxylating) (EC 2.3.1.0), encoded by CLOCL_RS09075 and CLOCL_RS11565 and CLOCL_RS09065 and CLOCL_RS11585.
- CoA + 2 H+ + 14-methyl-hexa-decanoyl-ACP <-> fa12coa + ACP in the cytosol. 14-methyl-hexa-decanoyl-ACP:[acyl-carrier-protein] transferase (EC 2.3.1.0), encoded by CLOCL_RS11580 and CLOCL_RS12995 and CLOCL_RS21150 and CLOCL_RS21145 and CLOCL_RS21155 and CLOCL_RS13035.
- fa12coa + 1-anteisoheptadecanoyl-sn-glycerol 3-phosphate -> CoA + H+ + 1,2-dianteisoheptadecanoyl-sn-glycerol 3-phosphate in the cytosol. anteisoheptadecanoyl-1-acylglycerol-3-phosphate O-acyltransferase (EC 2.3.1.51), encoded by CLOCL_RS09005.
- CTP + 1,2-dianteisoheptadecanoyl-sn-glycerol 3-phosphate <-> PPi + H+ + CDP-1,2-dianteisoheptadecanoylglycerol in the cytosol. anteisoheptadecanoyl-phosphatidate cytidylyltransferase (EC 2.7.7.41), encoded by CLOCL_RS11995.
- Glycerol-3-phosphate + CDP-1,2-dianteisoheptadecanoylglycerol <-> CMP + Dianteisoheptadecanoylphosphatidylglycerophosphate in the cytosol. anteisoheptadecanoyl-CDPdiacylglycerol:sn-glycerol-3-phosphate 3-phosphatidyltransferase (EC 2.7.8.5), encoded by CLOCL_RS10835 and CLOCL_RS11600.
- H2O + Dianteisoheptadecanoylphosphatidylglycerophosphate -> Phosphate + H+ + Dianteisoheptadecanoylphosphatidylglycerol in the cytosol. anteisoheptadecanoyl-Phosphatidylglycerophosphate phosphohydrolase (EC 3.1.3.27), no gene assigned.
- 2 Dianteisoheptadecanoylphosphatidylglycerol <-> Glycerol + Anteisoheptadecanoylcardiolipin (B. subtilis) in the cytosol. anteisoheptadecanoyl-cardiolipin synthase, encoded by CLOCL_RS10790.
- 2 Phosphatidylglycerol dioctadecanoyl <-> Glycerol + Stearoylcardiolipin (B. subtilis) in the cytosol. stearoyl-cardiolipin synthase, encoded by CLOCL_RS10790.
- 2 Diisoheptadecanoylphosphatidylglycerol <-> Glycerol + Isoheptadecanoylcardiolipin (B. subtilis) in the cytosol. isoheptadecanoyl-cardiolipin synthase, encoded by CLOCL_RS10790.
- 2 Phosphatidylglycerol ditetradecanoyl <-> Glycerol + Myristoylcardiolipin (B. subtilis) in the cytosol. myristoyl-cardiolipin synthase, encoded by CLOCL_RS10790.
- 2 Diisohexadecanoylphosphatidylglycerol <-> Glycerol + Isohexadecanoylcardiolipin (B. subtilis) in the cytosol. isohexadecanoyl-cardiolipin synthase, encoded by CLOCL_RS10790.
- 2 Diisopentadecanoylphosphatidylglycerol <-> Glycerol + Isopentadecanoylcardiolipin (B. subtilis) in the cytosol. isopentadecanoyl-cardiolipin synthase, encoded by CLOCL_RS10790.
- 2 Phosphatidylglycerol dihexadecanoyl <-> Glycerol + Palmitoylcardiolipin (B. subtilis) in the cytosol. palmitoyl-cardiolipin synthase, encoded by CLOCL_RS10790.
- 2 Diisotetradecanoylphosphatidylglycerol <-> Glycerol + Isotetradecanoylcardiolipin (B. subtilis) in the cytosol. isotetradecanoyl-cardiolipin synthase, encoded by CLOCL_RS10790.
- 2 Dianteisopentadecanoylphosphatidylglycerol <-> Glycerol + Anteisopentadecanoylcardiolipin (B. subtilis) in the cytosol. anteisopentadecanoyl-cardiolipin synthase, encoded by CLOCL_RS10790.
- 41.2914 ATP + 0.00793966 NAD + 0.00793966 NADP + 0.00793966 CoA + 0.00793966 FAD + 0.00793966 Pyridoxal phosphate + 0.00793966 S-Adenosyl-L-methionine + 0.261005 L-Glutamate + 0.00793966 Heme + 0.00793966 Mn2+ + 0.409331 Glycine + 0.00793966 Zn2+ + 0.267561 L-Alanine + 0.0424026 GTP + 0.323695 L-Lysine + 0.148326 L-Aspartate + 0.00793966 GSH + 0.00793966 Sulfate + 0.193398 L-Arginine + 0.0261242 CTP + 0.261005 L-Glutamine + 0.216753 L-Serine + 0.00793966 TPP + 0.00793966 Cu2+ + 0.113498 L-Methionine + 0.0282247 UTP + 0.00793966 Ca2+ + 0.0544956 L-Tryptophan + 0.176189 L-Phenylalanine + 41.257 H+ + 0.11104 L-Tyrosine + 0.056954 L-Cysteine + 0.00793966 Tetrahydrofolate + 0.00793966 Cl- + 0.34746 L-Leucine + 0.0172821 dATP + 0.00793966 Putrescine + 0.0819482 L-Histidine + 0.161028 L-Proline + 0.148326 L-Asparagine + 0.00793966 Co2+ + 0.307716 L-Valine + 0.186842 L-Threonine + 0.00793966 Calomide + 0.00793966 10-Formyltetrahydrofolate + 0.00793966 K+ + 0.00793966 Riboflavin + 0.00959522 dGTP + 0.00793966 Mg + 0.00793966 Spermidine + 0.270429 L-Isoleucine + 0.00793966 5-Methyltetrahydrofolate + 0.00959522 dCTP + 0.0172821 TTP + 0.00793966 Siroheme + 0.00180606 Bactoprenyl diphosphate + 0.00793966 Fe2+ + 0.00793966 fe3 + 0.00180606 tcam + 0.00793966 ACP + 0.00793966 2-Demethylmenaquinone 8 + 0.00793966 Menaquinone 8 + 0.00858713 phosphatidylethanolamine dioctadecanoyl + 0.00858713 Phosphatidylglycerol dioctadecanoyl + 0.00793966 Ubiquinone-8 + 0.00180606 Peptidoglycan polymer (n subunits) + 0.00180606 glycerol teichoic acid (n=45), linked, unsubstituted + 0.00180606 glycerol teichoic acid (n=45), linked, D-ala substituted + 0.00180606 glycerol teichoic acid (n=45), linked, glucose substituted + 0.00858713 Diisoheptadecanoylphosphatidylethanolamine + 0.00858713 Dianteisoheptadecanoylphosphatidylethanolamine + 0.00858713 Diisoheptadecanoylphosphatidylglycerol + 0.00858713 Dianteisoheptadecanoylphosphatidylglycerol + 0.00180606 Stearoyllipoteichoic acid (n=24), linked, unsubstituted + 0.00180606 Isoheptadecanoyllipoteichoic acid (n=24), linked, unsubstituted + 0.00180606 Anteisoheptadecanoyllipoteichoic acid (n=24), linked, unsubstituted + 0.00180606 Stearoyllipoteichoic acid (n=24), linked, glucose substituted + 0.00180606 Isoheptadecanoyllipoteichoic acid (n=24), linked, glucose substituted + 0.00180606 Anteisoheptadecanoyllipoteichoic acid (n=24), linked, glucose substituted + 0.00180606 Stearoyllipoteichoic acid (n=24), linked, N-acetyl-D-glucosamine + 0.00180606 Isoheptadecanoyllipoteichoic acid (n=24), linked, N-acetyl-D-glucosamine + 0.00180606 Anteisoheptadecanoyllipoteichoic acid (n=24), linked, N-acetyl-D-glucosamine + 0.00180606 Stearoyllipoteichoic acid (n=24), linked, D-alanine substituted + 0.00180606 Isoheptadecanoyllipoteichoic acid (n=24), linked, D-alanine substituted + 0.00180606 Anteisoheptadecanoyllipoteichoic acid (n=24), linked, D-alanine substituted + 0.00858713 Stearoylcardiolipin (B. subtilis) + 0.00858713 Isoheptadecanoylcardiolipin (B. subtilis) + 0.00858713 Anteisoheptadecanoylcardiolipin (B. subtilis) + Protein biosynthesis + DNA replication + RNA transcription -> 45.354 H2O + 41.257 ADP + 41.2491 Phosphate + 0.184901 PPi + 0.00793966 Dimethylbenzimidazole + 0.00793966 Cobinamide + Biomass + 0.00793966 apo-ACP + 0.00722423 Peptidoglycan polymer (n-1 subunits) in the cytosol. GramPositiveBiomass auto biomass, no gene assigned.
- Undecaprenyl-diphospho-N-acetylmuramoyl--N-acetylglucosamine-L-ala-D-glu-meso-2-6-diaminopimeloyl-D-ala-D-ala + Peptidoglycan polymer (n-1 subunits) <-> Bactoprenyl diphosphate + Peptidoglycan polymer (n subunits) in the cytosol. Peptidoglycan subunit synthesis, encoded by CLOCL_RS18640.
- Prenol-45n teichoic acid-alanine substituted + Peptidoglycan polymer (n-1 subunits) -> H+ + Undecaprenylphosphate + glycerol teichoic acid (n=45), linked, D-ala substituted in the cytosol. Teichoic acid (D-alanine substituted) export (EC 3.6.3.40), no gene assigned.
- Prenol-45n teichoic acid-glucose substituted + Peptidoglycan polymer (n-1 subunits) -> H+ + Undecaprenylphosphate + glycerol teichoic acid (n=45), linked, glucose substituted in the cytosol. Teichoic acid (glucose substituted) export (EC 3.6.3.40), no gene assigned.
- Prenol-45n teichoic acid + Peptidoglycan polymer (n-1 subunits) -> H+ + Undecaprenylphosphate + glycerol teichoic acid (n=45), linked, unsubstituted in the cytosol. Teichoic acid (unsubstituted) export (EC 3.6.3.40), no gene assigned.
- L-Serine + CDP-1,2-dianteisoheptadecanoylglycerol -> CMP + 2 H+ + Dianteisoheptadecanoylphosphatidylserine in the cytosol. anteisoheptadecanoyl-CDPdiacylglycerol-serine O-phosphatidyltransferase (EC 2.7.8.8), no gene assigned.
- 2 H+ + Dianteisoheptadecanoylphosphatidylserine -> CO2 + Dianteisoheptadecanoylphosphatidylethanolamine in the cytosol. anteisoheptadecanoyl-phosphatidylserine decarboxylase (EC 4.1.1.65), no gene assigned.
- H2O + 1,2-dianteisoheptadecanoyl-sn-glycerol 3-phosphate -> Phosphate + H+ + 1,2-Dianteisoheptadecanoyl-sn-glycerol in the cytosol. anteisoheptadecanoyl-phosphatidic acid phosphatase (EC 3.1.3.4), no gene assigned.
- UDP-glucose + 1,2-Dianteisoheptadecanoyl-sn-glycerol -> UDP + Monoglucosyl-1,2 dianteisoheptadecanoylglycerol in the cytosol. anteisoheptadecanoyl-UDP-glucosyltransferase (monoglucosyl), no gene assigned.
- UDP-glucose + Monoglucosyl-1,2 dianteisoheptadecanoylglycerol -> UDP + Diglucosyl-1,2 dianteisoheptadecanoylglycerol in the cytosol. anteisoheptadecanoyl-UDP-glucosyltransferase (diglucosyl), no gene assigned.
- 24 CDPglycerol + Diglucosyl-1,2 dianteisoheptadecanoylglycerol -> 24 CMP + 24 H+ + Anteisoheptadecanoyllipoteichoic acid (n=24), linked, unsubstituted in the cytosol. anteisoheptadecanoyl-lipoteichoic acid synthesis (n=24), linked, unsubstituted (EC 2.7.8.12), no gene assigned.
- 24 UDP-N-acetylglucosamine + Anteisoheptadecanoyllipoteichoic acid (n=24), linked, unsubstituted <-> 24 UDP + Anteisoheptadecanoyllipoteichoic acid (n=24), linked, N-acetyl-D-glucosamine in the cytosol. anteisoheptadecanoyl-lipoteichoic acid synthesis (n=24), linked, N-acetylglucosamine substituted (EC 2.7.8.-), encoded by CLOCL_RS01420.
- 24 UDP-glucose + Anteisoheptadecanoyllipoteichoic acid (n=24), linked, unsubstituted <-> 24 UDP + Anteisoheptadecanoyllipoteichoic acid (n=24), linked, glucose substituted in the cytosol. anteisoheptadecanoyl-lipoteichoic acid synthesis (n=24), linked, glucose substituted (EC 2.4.1.52), encoded by CLOCL_RS13840.
- 24 ATP + 24 D-Alanine + Anteisoheptadecanoyllipoteichoic acid (n=24), linked, unsubstituted -> 24 PPi + 24 AMP + 48 H+ + Anteisoheptadecanoyllipoteichoic acid (n=24), linked, D-alanine substituted in the cytosol. anteisoheptadecanoyl-lipoteichoic acid synthesis (n=24), unlinked, D-alanine substituted, no gene assigned.
- Glycerol-3-phosphate + fa12coa -> CoA + 1-anteisoheptadecanoyl-sn-glycerol 3-phosphate in the cytosol. anteisoheptadecanoyl-glycerol-3-phosphate O-acyltransferase (EC 2.3.1.15), encoded by CLOCL_RS12290 and CLOCL_RS11590.
- CoA + 2 H+ + 12-methyl-tetra-decanoyl-ACP <-> fa4coa + ACP in the cytosol. 12-methyl-tetra-decanoyl-ACP:[acyl-carrier-protein] transferase (EC 2.3.1.0), encoded by CLOCL_RS11580 and CLOCL_RS12995 and CLOCL_RS21150 and CLOCL_RS21145 and CLOCL_RS21155 and CLOCL_RS13035.
- Glycerol-3-phosphate + fa4coa -> CoA + 1-anteisopentadecanoyl-sn-glycerol 3-phosphate in the cytosol. anteisopentadecanoyl-glycerol-3-phosphate O-acyltransferase (EC 2.3.1.15), encoded by CLOCL_RS12290 and CLOCL_RS11590.
- fa4coa + 1-anteisopentadecanoyl-sn-glycerol 3-phosphate -> CoA + H+ + 1,2-dianteisopentadecanoyl-sn-glycerol 3-phosphate in the cytosol. anteisopentadecanoyl-1-acylglycerol-3-phosphate O-acyltransferase (EC 2.3.1.51), encoded by CLOCL_RS09005.
- CTP + 1,2-dianteisopentadecanoyl-sn-glycerol 3-phosphate <-> PPi + H+ + CDP-1,2-dianteisopentadecanoylglycerol in the cytosol. anteisopentadecanoyl-phosphatidate cytidylyltransferase (EC 2.7.7.41), encoded by CLOCL_RS11995.
- Glycerol-3-phosphate + CDP-1,2-dianteisopentadecanoylglycerol <-> CMP + Dianteisopentadecanoylphosphatidylglycerophosphate in the cytosol. anteisopentadecanoyl-CDPdiacylglycerol:sn-glycerol-3-phosphate 3-phosphatidyltransferase (EC 2.7.8.5), encoded by CLOCL_RS10835 and CLOCL_RS11600.
- CoA + 2 H+ + 12-methyl-tridecanoyl-ACP <-> fa1coa + ACP in the cytosol. 12-methyl-tridecanoyl-ACP:[acyl-carrier-protein] transferase (EC 2.3.1.0), encoded by CLOCL_RS11580 and CLOCL_RS12995 and CLOCL_RS13035 and CLOCL_RS21150 and CLOCL_RS21145 and CLOCL_RS21155.
- fa1coa + 1-isotetradecanoyl-sn-glycerol 3-phosphate -> CoA + H+ + 1,2-diisotetradecanoyl-sn-glycerol 3-phosphate in the cytosol. isotetradecanoyl-1-acylglycerol-3-phosphate O-acyltransferase (EC 2.3.1.51), encoded by CLOCL_RS09005.
- CTP + 1,2-diisotetradecanoyl-sn-glycerol 3-phosphate <-> PPi + H+ + CDP-1,2-diisotetradecanoylglycerol in the cytosol. isotetradecanoyl-phosphatidate cytidylyltransferase (EC 2.7.7.41), encoded by CLOCL_RS11995.
- Glycerol-3-phosphate + CDP-1,2-diisotetradecanoylglycerol <-> CMP + Diisotetradecanoylphosphatidylglycerophosphate in the cytosol. isotetradecanoyl-CDPdiacylglycerol:sn-glycerol-3-phosphate 3-phosphatidyltransferase (EC 2.7.8.5), encoded by CLOCL_RS10835 and CLOCL_RS11600.
- Glycerol-3-phosphate + fa1coa -> CoA + 1-isotetradecanoyl-sn-glycerol 3-phosphate in the cytosol. isotetradecanoyl-glycerol-3-phosphate O-acyltransferase (EC 2.3.1.15), encoded by CLOCL_RS12290 and CLOCL_RS11590.
- CoA + 2 H+ + 15-methyl-hexa-decanoyl-ACP <-> fa11coa + ACP in the cytosol. 15-methyl-hexa-decanoyl-ACP:[acyl-carrier-protein] transferase (EC 2.3.1.0), encoded by CLOCL_RS11580 and CLOCL_RS12995 and CLOCL_RS21150 and CLOCL_RS21145 and CLOCL_RS21155 and CLOCL_RS13035.
- Glycerol-3-phosphate + fa11coa -> CoA + 1-isoheptadecanoyl-sn-glycerol 3-phosphate in the cytosol. isoheptadecanoyl-glycerol-3-phosphate O-acyltransferase (EC 2.3.1.15), encoded by CLOCL_RS12290 and CLOCL_RS11590.
- fa11coa + 1-isoheptadecanoyl-sn-glycerol 3-phosphate -> CoA + H+ + 1,2-diisoheptadecanoyl-sn-glycerol 3-phosphate in the cytosol. isoheptadecanoyl-1-acylglycerol-3-phosphate O-acyltransferase (EC 2.3.1.51), encoded by CLOCL_RS09005.
- CTP + 1,2-diisoheptadecanoyl-sn-glycerol 3-phosphate <-> PPi + H+ + CDP-1,2-diisoheptadecanoylglycerol in the cytosol. isoheptadecanoyl-phosphatidate cytidylyltransferase (EC 2.7.7.41), encoded by CLOCL_RS11995.
- Glycerol-3-phosphate + CDP-1,2-diisoheptadecanoylglycerol <-> CMP + Diisoheptadecanoylphosphatidylglycerophosphate in the cytosol. isoheptadecanoyl-CDPdiacylglycerol:sn-glycerol-3-phosphate 3-phosphatidyltransferase (EC 2.7.8.5), encoded by CLOCL_RS10835 and CLOCL_RS11600.
- H2O + Diisoheptadecanoylphosphatidylglycerophosphate -> Phosphate + H+ + Diisoheptadecanoylphosphatidylglycerol in the cytosol. isoheptadecanoyl-Phosphatidylglycerophosphate phosphohydrolase (EC 3.1.3.27), no gene assigned.
- L-Serine + CDP-1,2-diisoheptadecanoylglycerol -> CMP + 2 H+ + Diisoheptadecanoylphosphatidylserine in the cytosol. isoheptadecanoyl-CDPdiacylglycerol-serine O-phosphatidyltransferase (EC 2.7.8.8), no gene assigned.
- 2 H+ + Diisoheptadecanoylphosphatidylserine -> CO2 + Diisoheptadecanoylphosphatidylethanolamine in the cytosol. isoheptadecanoyl-phosphatidylserine decarboxylase (EC 4.1.1.65), no gene assigned.
- H2O + 1,2-diisoheptadecanoyl-sn-glycerol 3-phosphate -> Phosphate + H+ + 1,2-Diisoheptadecanoyl-sn-glycerol in the cytosol. isoheptadecanoyl-phosphatidic acid phosphatase (EC 3.1.3.4), no gene assigned.
- UDP-glucose + 1,2-Diisoheptadecanoyl-sn-glycerol -> UDP + Monoglucosyl-1,2 diisoheptadecanoylglycerol in the cytosol. isoheptadecanoyl-UDP-glucosyltransferase (monoglucosyl), no gene assigned.
- UDP-glucose + Monoglucosyl-1,2 diisoheptadecanoylglycerol -> UDP + Diglucosyl-1,2 diisoheptadecanoylglycerol in the cytosol. isoheptadecanoyl-UDP-glucosyltransferase (diglucosyl), no gene assigned.
- 24 CDPglycerol + Diglucosyl-1,2 diisoheptadecanoylglycerol -> 24 CMP + 24 H+ + Isoheptadecanoyllipoteichoic acid (n=24), linked, unsubstituted in the cytosol. isoheptadecanoyl-lipoteichoic acid synthesis (n=24), linked, unsubstituted (EC 2.7.8.12), no gene assigned.
- 24 UDP-N-acetylglucosamine + Isoheptadecanoyllipoteichoic acid (n=24), linked, unsubstituted <-> 24 UDP + Isoheptadecanoyllipoteichoic acid (n=24), linked, N-acetyl-D-glucosamine in the cytosol. isoheptadecanoyl-lipoteichoic acid synthesis (n=24), linked, N-acetylglucosamine substituted (EC 2.7.8.-), encoded by CLOCL_RS01420.
- 24 UDP-glucose + Isoheptadecanoyllipoteichoic acid (n=24), linked, unsubstituted <-> 24 UDP + Isoheptadecanoyllipoteichoic acid (n=24), linked, glucose substituted in the cytosol. isoheptadecanoyl-lipoteichoic acid synthesis (n=24), linked, glucose substituted (EC 2.4.1.52), encoded by CLOCL_RS13840.
- 24 ATP + 24 D-Alanine + Isoheptadecanoyllipoteichoic acid (n=24), linked, unsubstituted -> 24 PPi + 24 AMP + 48 H+ + Isoheptadecanoyllipoteichoic acid (n=24), linked, D-alanine substituted in the cytosol. isoheptadecanoyl-lipoteichoic acid synthesis (n=24), unlinked, D-alanine substituted, no gene assigned.
- Isovaleryl-CoA + ACP <-> CoA + H+ + isovaleryl-ACP in the cytosol. 3-methylbutanoyl-CoA:[acyl-carrier-protein] transferase (EC 2.3.1.0), encoded by CLOCL_RS11580 and CLOCL_RS12995 and CLOCL_RS13035 and CLOCL_RS21150 and CLOCL_RS21145 and CLOCL_RS21155.
- Malonyl-acyl-carrierprotein- + isovaleryl-ACP -> CO2 + ACP + 5-methyl-3-oxo-hexanoyl-ACP in the cytosol. 3-methylbutanoyl-ACP:malonyl-[acyl-carrier-protein] C-acyltransferase (decarboxylating) (EC 2.3.1.0), encoded by CLOCL_RS09075 and CLOCL_RS11565 and CLOCL_RS09065 and CLOCL_RS11585.
- NADPH + H+ + 5-methyl-3-oxo-hexanoyl-ACP <-> NADP + 5-methyl-3-hydroxy-hexanoyl-ACP in the cytosol. 5-methyl-3-oxo-hexanoyl-ACP:NADP+ oxidoreductase (EC 1.1.1.0), encoded by CLOCL_RS04905 and CLOCL_RS15800 and CLOCL_RS16620 and CLOCL_RS11575 and CLOCL_RS04990.
- 5-methyl-3-hydroxy-hexanoyl-ACP -> H2O + 5-methyl-trans-hex-2-enoyl-ACP in the cytosol. 5-methyl-3-hydroxy-hexanoyl-ACP hydro-lyase (EC 4.2.1.0), no gene assigned.
- NADH + H+ + 5-methyl-trans-hex-2-enoyl-ACP -> NAD + 5-methyl-hexanoyl-ACP in the cytosol. 5-methyl-trans-hex-2-enoyl-ACP:NAD+ oxidoreductase (A-specific) (EC 1.3.1.0), no gene assigned.
- Malonyl-acyl-carrierprotein- + 5-methyl-hexanoyl-ACP -> CO2 + ACP + 7-methyl-3-oxo-octanoyl-ACP in the cytosol. 5-methyl-hexanoyl-ACP:malonyl-[acyl-carrier-protein] C-acyltransferase (decarboxylating) (EC 2.3.1.0), encoded by CLOCL_RS11585 and CLOCL_RS11565 and CLOCL_RS09065 and CLOCL_RS09075.
- NADPH + H+ + 7-methyl-3-oxo-octanoyl-ACP <-> NADP + 7-methyl-3-hydroxy-octanoyl-ACP in the cytosol. 7-methyl-3-oxo-octanoyl-ACP:NADP+ oxidoreductase (EC 1.1.1.0), encoded by CLOCL_RS04905 and CLOCL_RS15800 and CLOCL_RS16620 and CLOCL_RS11575 and CLOCL_RS04990.
- 7-methyl-3-hydroxy-octanoyl-ACP -> H2O + 7-methyl-trans-oct-2-enoyl-ACP in the cytosol. 7-methyl-3-hydroxy-octanoyl-ACP hydro-lyase (EC 4.2.1.0), no gene assigned.
- NADH + H+ + 7-methyl-trans-oct-2-enoyl-ACP -> NAD + 7-methyl-octanoyl-ACP in the cytosol. 7-methyl-trans-oct-2-enoyl-ACP:NAD+ oxidoreductase (A-specific) (EC 1.3.1.0), no gene assigned.
- Malonyl-acyl-carrierprotein- + 7-methyl-octanoyl-ACP -> CO2 + ACP + 9-methyl-3-oxo-decanoyl-ACP in the cytosol. 7-methyl-octanoyl-ACP:malonyl-[acyl-carrier-protein] C-acyltransferase (decarboxylating) (EC 2.3.1.0), encoded by CLOCL_RS09075 and CLOCL_RS11565 and CLOCL_RS09065 and CLOCL_RS11585.
- NADPH + H+ + 9-methyl-3-oxo-decanoyl-ACP <-> NADP + 9-methyl-3-hydroxy-decanoyl-ACP in the cytosol. 9-methyl-3-oxo-decanoyl-ACP:NADP+ oxidoreductase (EC 1.1.1.0), encoded by CLOCL_RS04905 and CLOCL_RS15800 and CLOCL_RS16620 and CLOCL_RS11575 and CLOCL_RS04990.
- 9-methyl-3-hydroxy-decanoyl-ACP -> H2O + 9-methyl-trans-dec-2-enoyl-ACP in the cytosol. 9-methyl-3-hydroxy-decanoyl-ACP hydro-lyase (EC 4.2.1.0), no gene assigned.
- NADH + H+ + 9-methyl-trans-dec-2-enoyl-ACP -> NAD + 9-methyl-decanoyl-ACP in the cytosol. 9-methyl-trans-dec-2-enoyl-ACP:NAD+ oxidoreductase (A-specific) (EC 1.3.1.0), no gene assigned.
- Malonyl-acyl-carrierprotein- + 9-methyl-decanoyl-ACP -> CO2 + ACP + 11-methyl-3-oxo-dodecanoyl-ACP in the cytosol. 9-methyl-decanoyl-ACP:malonyl-[acyl-carrier-protein] C-acyltransferase (decarboxylating) (EC 2.3.1.0), encoded by CLOCL_RS11585 and CLOCL_RS11565 and CLOCL_RS09065 and CLOCL_RS09075.
- NADPH + H+ + 11-methyl-3-oxo-dodecanoyl-ACP <-> NADP + 11-methyl-3-hydroxy-dodecanoyl-ACP in the cytosol. 11-methyl-3-oxo-dodecanoyl-ACP:NADP+ oxidoreductase (EC 1.1.1.0), encoded by CLOCL_RS04905 and CLOCL_RS15800 and CLOCL_RS16620 and CLOCL_RS11575 and CLOCL_RS04990.
- 11-methyl-3-hydroxy-dodecanoyl-ACP -> H2O + 11-methyl-trans-dodec-2-enoyl-ACP in the cytosol. 11-methyl-3-hydroxy-dodecanoyl-ACP hydro-lyase (EC 4.2.1.0), no gene assigned.
- NADH + H+ + 11-methyl-trans-dodec-2-enoyl-ACP -> NAD + 11-methyl-dodecanoyl-ACP in the cytosol. 11-methyl-trans-dodec-2-enoyl-ACP:NAD+ oxidoreductase (A-specific) (EC 1.3.1.0), no gene assigned.
- Malonyl-acyl-carrierprotein- + 11-methyl-dodecanoyl-ACP -> CO2 + ACP + 13-methyl-3-oxo-tetra-decanoyl-ACP in the cytosol. 11-methyl-dodecanoyl-ACP:malonyl-[acyl-carrier-protein] C-acyltransferase (decarboxylating) (EC 2.3.1.0), encoded by CLOCL_RS11585 and CLOCL_RS11565 and CLOCL_RS09065 and CLOCL_RS09075.
- NADPH + H+ + 13-methyl-3-oxo-tetra-decanoyl-ACP <-> NADP + 13-methyl-3-hydroxy-tetra-decanoyl-ACP in the cytosol. 13-methyl-3-oxo-tetra-decanoyl-ACP:NADP+ oxidoreductase (EC 1.1.1.0), encoded by CLOCL_RS04905 and CLOCL_RS15800 and CLOCL_RS16620 and CLOCL_RS11575 and CLOCL_RS04990.
- 13-methyl-3-hydroxy-tetra-decanoyl-ACP -> H2O + 13-methyl-trans-tetra-dec-2-enoyl-ACP in the cytosol. 13-methyl-3-hydroxy-tetra-decanoyl-ACP hydro-lyase (EC 4.2.1.0), no gene assigned.
- NADH + H+ + 13-methyl-trans-tetra-dec-2-enoyl-ACP -> NAD + 13-methyl-tetra-decanoyl-ACP in the cytosol. 13-methyl-trans-tetra-dec-2-enoyl-ACP:NAD+ oxidoreductase (A-specific) (EC 1.3.1.0), no gene assigned.
- Malonyl-acyl-carrierprotein- + 13-methyl-tetra-decanoyl-ACP -> CO2 + ACP + 15-methyl-3-oxo-hexa-decanoyl-ACP in the cytosol. 13-methyl-tetra-decanoyl-ACP:malonyl-[acyl-carrier-protein] C-acyltransferase (decarboxylating) (EC 2.3.1.0), encoded by CLOCL_RS11585 and CLOCL_RS11565 and CLOCL_RS09065 and CLOCL_RS09075.
- NADPH + H+ + 15-methyl-3-oxo-hexa-decanoyl-ACP <-> NADP + 15-methyl-3-hydroxy-hexa-decanoyl-ACP in the cytosol. 15-methyl-3-oxo-hexa-decanoyl-ACP:NADP+ oxidoreductase (EC 1.1.1.0), encoded by CLOCL_RS04905 and CLOCL_RS15800 and CLOCL_RS16620 and CLOCL_RS11575 and CLOCL_RS04990.
- 15-methyl-3-hydroxy-hexa-decanoyl-ACP -> H2O + 15-methyl-trans-hexa-dec-2-enoyl-ACP in the cytosol. 15-methyl-3-hydroxy-hexa-decanoyl-ACP hydro-lyase (EC 4.2.1.0), no gene assigned.
- NADH + H+ + 15-methyl-trans-hexa-dec-2-enoyl-ACP -> NAD + 15-methyl-hexa-decanoyl-ACP in the cytosol. 15-methyl-trans-hexa-dec-2-enoyl-ACP:NAD+ oxidoreductase (A-specific) (EC 1.3.1.0), no gene assigned.
- NADPH + H+ + 4-methyl-3-oxo-pentanoyl-ACP <-> NADP + 4-methyl-3-hydroxy-pentanoyl-ACP in the cytosol. 4-methyl-3-oxo-pentanoyl-ACP:NADP+ oxidoreductase (EC 1.1.1.0), encoded by CLOCL_RS04905 and CLOCL_RS15800 and CLOCL_RS16620 and CLOCL_RS11575 and CLOCL_RS04990.